filtered-Reactions.tbl (DriesClose/Validation-PaRMMoSaHN): S-(6-hydroxy-4-methylhexan-4-yl)-L-cysteinylglycine degradation
Organism: an organism or community that the file does not name
7 reactions and 3 genes.

1. L-Cysteine hydrogen-sulfide-lyase (deaminating; pyruvate-forming) (rxn00566_c0), EC 4.4.1.1, 4.2.1.15
   H2O + L-Cysteine → H+ + Pyruvate + NH3 + H2S  (cytosol)
   Genes: KDHFCO_00490 or KDHFCO_09215 or KDHFCO_11355
   KEGG R00782; MetaNetX MNXR96994

2. L-Cystine L-Cysteine-lyase (deaminating) (rxn01735_c0), EC 4.4.1.1, 4.2.1.15
   H2O + L-Cystine ⇌ Pyruvate + NH3 + Thiocysteine  (cytosol)
   Genes: KDHFCO_00490 or KDHFCO_09215 or KDHFCO_11355
   KEGG R02408; MetaNetX MNXR96943

3. Cystathionine L-homocysteine-lyase (deaminating) (rxn00950_c0), EC 4.4.1.13, 4.4.1.6, 4.4.1.8
   H2O + Cystathionine → Pyruvate + NH3 + Homocysteine  (cytosol)
   Genes: KDHFCO_00490 or KDHFCO_09215

4. Selenocystathionine L-homocysteine-lyase (deaminating) (rxn03379_c0), EC 4.4.1.13, 4.4.1.6, 4.4.1.8
   H2O + Selenocystathionine → Pyruvate + NH3 + Selenohomocysteine  (cytosol)
   Genes: KDHFCO_00490 or KDHFCO_09215
   KEGG R04941; MetaNetX MNXR104316

5. S-Alkyl-L-cysteine alkylthiol-lyase (deaminating) (rxn06282_c0), EC 4.4.1.13, 4.4.1.6, 4.4.1.8
   H2O + H+ + S-Alkyl-L-cysteine → Pyruvate + NH3 + Alkyl thiol  (cytosol)
   Genes: KDHFCO_00490 or KDHFCO_09215
   KEGG R02953; MetaNetX MNXR107849

6. RS-CH2-CH(NH3+)COO- thiol-lyase (deaminating) (rxn06404_c0), EC 4.4.1.13, 4.4.1.6, 4.4.1.8
   H2O + H+ + S-Aryl-L-cysteine → Pyruvate + NH3 + RSH  (cytosol)
   Genes: KDHFCO_00490 or KDHFCO_09215
   KEGG R03528; MetaNetX MNXR108231

7. L-cystathionine L-homocysteine-lyase (deaminating; pyruvate-forming) (rxn15166_c0), EC 4.4.1.13, 4.4.1.6, 4.4.1.8
   H2O + (2R)-2-azaniumyl-4-{[(2R)-2-azaniumyl-2-carboxylatoethyl]sulfanyl}butanoate → Pyruvate + NH3 + Homocysteine  (cytosol)
   Genes: KDHFCO_00490 or KDHFCO_09215

Genes: KDHFCO_00490, KDHFCO_09215, KDHFCO_11355